Selenoamino acid metabolism in Escherichia coli O104 H4 str Ec12 0465
Subsystem of AGORA2 Escherichia coli O104 H4 str Ec12 0465, a genome-scale metabolic model of Escherichia coli O104 H4 str Ec12 0465, version 2.01. It holds 3 reactions and 5 genes.

- H2O + Se-Adenosylselenohomocysteine => Adenosine + Selenohomocysteine in the cytosol. Se-Adenosylselenohomocysteine Hydrolase (EC 3.3.1.1), encoded by WP_001007142.1.
- ATP + H+ + selenate => Adenylylselenate + Diphosphate in the cytosol. Selenate Adenylyltransferase (EC 2.7.7.4), encoded by WP_000184775.1.
- ATP + H2O + Selenide => AMP + phosphate + Selenophosphate in the cytosol. Selenophosphate Synthase (EC 2.7.9.3), encoded by AK820_RS12460 or (WP_001351355.1 or WP_000371928.1).